A KEGG organism pathway
Organism: Halorhabdus sp. CBA1104 (Prokaryotes > Archaea > Methanobacteriota > Halorhabdus)
Genes are placed on KEGG's reference pathway by orthology. The organism may not use every step.

[Interactions and regulation (reference wiring, genes placed by orthology)]
Hrd1104_07765 [cheA] activates Hrd1104_07715 [cheY] and Hrd1104_07760 [cheB] by phosphorylation.
Hrd1104_07760 [cheB] activates and inhibits Hrd1104_01715 [mcp] group (Hrd1104_01715 [mcp], Hrd1104_02300 [mcp], Hrd1104_04095 [mcp], Hrd1104_04175 [mcp], Hrd1104_04305 [mcp], Hrd1104_06340 [mcp], Hrd1104_07455 [mcp], Hrd1104_08105 [mcp], Hrd1104_09470 [mcp]) by demethylation.
Hrd1104_01715 [mcp] group activates the complex of Hrd1104_04170 [cheW]/Hrd1104_07755 [cheW]/Hrd1104_09570 [cheW] + Hrd1104_07765 [cheA].
Hrd1104_07715 [cheY] dissociates from Hrd1104_02050 [cheC] group (Hrd1104_02050 [cheC], Hrd1104_03125 [cheC], Hrd1104_07470 [cheC], Hrd1104_07710 [cheC]).
Hrd1104_02050 [cheC] group binds Hrd1104_07705 [cheD].
Hrd1104_07705 [cheD] activates Hrd1104_01715 [mcp] group.
Hrd1104_07770 [cheR] activates and inhibits Hrd1104_01715 [mcp] group by methylation.

[Genes]
Hrd1104_01715: methyl-accepting chemotaxis protein [K03406]
Hrd1104_02300: PAS domain S-box protein [K03406]
Hrd1104_04095: HAMP domain-containing protein [K03406]
Hrd1104_04175: PAS domain S-box protein [K03406]
Hrd1104_04305: methyl-accepting chemotaxis protein [K03406]
Hrd1104_06340: methyl-accepting chemotaxis protein [K03406]
Hrd1104_07455: methyl-accepting chemotaxis protein [K03406]
Hrd1104_08105: methyl-accepting chemotaxis protein [K03406]
Hrd1104_09470: methyl-accepting chemotaxis protein [K03406]
Hrd1104_07765: chemotaxis protein CheA [K03407; EC 2.7.13.3]
Hrd1104_04170: chemotaxis protein CheW [K03408]
Hrd1104_07755: purine-binding chemotaxis protein CheW [K03408]
Hrd1104_09570: chemotaxis protein CheW [K03408]
Hrd1104_07715: response regulator [K03413]
Hrd1104_02050: chemotaxis protein CheC [K03410]
Hrd1104_03125: chemotaxis protein CheC [K03410]
Hrd1104_07470: chemotaxis protein CheC [K03410]
Hrd1104_07710: chemotaxis protein CheA [K03410]
Hrd1104_07760: chemotaxis response regulator protein-glutamate methylesterase [K03412; EC 3.1.1.61, 3.5.1.44]
Hrd1104_07705: chemotaxis protein CheD [K03411; EC 3.5.1.44]
Hrd1104_07770: protein-glutamate O-methyltransferase CheR [K00575; EC 2.1.1.80]

This pathway is Bacterial chemotaxis - Halorhabdus sp. CBA1104.
KEGG pathway hala02030
Class: Cellular Processes > Cell motility
